Histidine metabolism in an organism or community that the file does not name
Subsystem of M13_S155.asm1 (Gibbons-Lab/2023_cdiff_venturelli), a genome-scale metabolic model of an organism or community that the file does not name. It holds 13 reactions and 16 genes.
The model file names no subsystems; reactions are grouped by the subsystem or pathway that their identifiers have in BiGG, VMH, KEGG or MetaCyc, so a group may be only a fragment of its pathway.

1. ASLP
   L-Aspartate + CO2 + Ammonium <-> N-Carbamoyl-L-aspartate + H2O + 2 H+  (cytosol)
   Genes: M13_S155_k141_103_53

2. Formimidoyltransferase cyclodeaminase (GluForTx), EC 2.1.2.5, 4.3.1.4
   N-Formimidoyl-L-glutamate + 5,6,7,8-Tetrahydrofolate -> 5-Formiminotetrahydrofolate + L-Glutamate  (cytosol)

3. Histidinol-phosphate transaminase (HSTPT), EC 2.6.1.9
   L-Glutamate + 3-(Imidazol-4-yl)-2-oxopropyl phosphate -> 2-Oxoglutarate + L-Histidinol phosphate  (cytosol)
   Genes: M13_S155_k141_134_53 or M13_S155_k141_143_125 or M13_S155_k141_97_53

4. Histidinol-phosphatase (HISTP), EC 3.1.3.15
   H2O + L-Histidinol phosphate -> L-Histidinol + Phosphate  (cytosol)
   Genes: M13_S155_k141_144_214 or M13_S155_k141_50_136

5. Histidinol dehydrogenase step (Histidinal forming) (HISTDa)
   L-Histidinol + Nicotinamide adenine dinucleotide <-> H+ + L-histidinal + Nicotinamide adenine dinucleotide - reduced  (cytosol)
   Genes: M13_S155_k141_119_38

6. Histidinol dehydrogenase (histidine forming) (HISTDb)
   H2O + L-histidinal + Nicotinamide adenine dinucleotide -> 2 H+ + L-Histidine + Nicotinamide adenine dinucleotide - reduced  (cytosol)
   Genes: M13_S155_k141_119_38

7. Phosphoribosylpyrophosphate synthetase (PRPPS), EC 2.7.6.1
   ATP + Alpha-D-Ribose 5-phosphate <-> AMP + H+ + 5-Phospho-alpha-D-ribose 1-diphosphate  (cytosol)
   Genes: M13_S155_k141_71_101

8. ATP phosphoribosyltransferase (ATPPRT), EC 2.4.2.17
   ATP + 5-Phospho-alpha-D-ribose 1-diphosphate -> Diphosphate + 1-(5-Phosphoribosyl)-ATP  (cytosol)
   Genes: M13_S155_k141_97_51 and M13_S155_k141_97_52

9. Phosphoribosyl-ATP pyrophosphatase (PRATPP), EC 3.6.1.31
   H2O + 1-(5-Phosphoribosyl)-ATP -> H+ + Diphosphate + 1-(5-Phosphoribosyl)-AMP  (cytosol)
   Genes: M13_S155_k141_71_84 or M13_S155_k141_97_58

10. Phosphoribosyl-AMP cyclohydrolase (PRAMPC), EC 3.5.4.19
   H2O + 1-(5-Phosphoribosyl)-AMP -> 1-(5-Phosphoribosyl)-5-[(5-phosphoribosylamino)methylideneamino]imidazole-4-carboxamide  (cytosol)
   Genes: M13_S155_k141_97_58

11. 1-(5-phosphoribosyl)-5-[(5-phosphoribosylamino)methylideneamino)imidazole-4-carboxamide isomerase (PRMICI), EC 5.3.1.16
   1-(5-Phosphoribosyl)-5-[(5-phosphoribosylamino)methylideneamino]imidazole-4-carboxamide <-> 5-[(5-phospho-1-deoxyribulos-1-ylamino)methylideneamino]-1-(5-phosphoribosyl)imidazole-4-carboxamide  (cytosol)
   Genes: M13_S155_k141_97_56

12. Imidazole-glycerol-3-phosphate synthase (IG3PS), EC 2.4.2.-, 4.1.3.-
   L-Glutamine + 5-[(5-phospho-1-deoxyribulos-1-ylamino)methylideneamino]-1-(5-phosphoribosyl)imidazole-4-carboxamide -> 5-Amino-1-(5-Phospho-D-ribosyl)imidazole-4-carboxamide + D-erythro-1-(Imidazol-4-yl)glycerol 3-phosphate + L-Glutamate + H+  (cytosol)
   Genes: M13_S155_k141_97_55 and M13_S155_k141_97_57

13. Imidazoleglycerol-phosphate dehydratase (IGPDH), EC 4.2.1.19
   D-erythro-1-(Imidazol-4-yl)glycerol 3-phosphate -> H2O + 3-(Imidazol-4-yl)-2-oxopropyl phosphate  (cytosol)
   Genes: M13_S155_k141_97_54